# Metabolic pathways - Streptomyces cathayae (part 3 of 5)
KEGG pathway scay01100
Organism: Streptomyces cathayae (Prokaryotes > Bacteria > Actinomycetota > Streptomyces)
Derived from the reference map by orthology, which does not show that the pathway is active here.
Only part of this genome's gene assignments is listed here.

[Deoxyribonucleotide biosynthesis, ADP/GDP/CDP/UDP => dATP/dGTP/dCTP/dUTP (module M00053, partly present)]
7) New starting compound: UDP <=> dUDP. Reaction R02018.
8) dUDP <=> dUTP. Reaction R02331 (ndk), as in step 2 of module M00938.

[Trehalose biosynthesis, D-glucose-1P => trehalose (module M00565, partly present)]
1) D-Glucose 1-phosphate <=> ADP-glucose. Reaction R00948.
2) ADP-glucose <=> Amylose. Reaction R02421.
3) Amylose <=> Starch (R02110, EC 2.4.1.18). Catalysed by 1,4-alpha-glucan branching enzyme: glgB (PYS65_11145), glgB (PYS65_33010).
4) Starch <=> Maltodextrin. Starch + n H2O <=> (n+1) Maltodextrin (R11261, EC 3.2.1.68). Catalysed by isoamylase: glgX (PYS65_07590), glgX (PYS65_11080), glgX (PYS65_33040).
5) Maltodextrin <=> 1-alpha-D-[(1->4)-alpha-D-Glucosyl](n-1)-alpha-D-glucopyranoside (R01824, EC 5.4.99.15). Catalysed by (1->4)-alpha-D-glucan 1-alpha-D-glucosylmutase: treY (PYS65_07595).
6) 1-alpha-D-[(1->4)-alpha-D-Glucosyl](n-1)-alpha-D-glucopyranoside <=> alpha,alpha-Trehalose. 1-alpha-D-[(1->4)-alpha-D-Glucosyl](n-1)-alpha-D-glucopyranoside + H2O <=> alpha,alpha-Trehalose + Maltodextrin (R11256, EC 3.2.1.141). Catalysed by maltooligosyltrehalose trehalohydrolase: treZ (PYS65_07615).

[Adenine ribonucleotide degradation, AMP => Urate (module M00958, partly present)]
1) AMP <=> IMP. Reaction R00181.
2) IMP <=> Inosine. IMP + H2O <=> Inosine + Orthophosphate (R01126, EC 3.1.3.5). Catalysed by 5'-nucleotidase: PYS65_19375; 5'-nucleotidase: PYS65_22910.
3) From the substrate of step 1: AMP <=> Adenosine. AMP + H2O <=> Adenosine + Orthophosphate (R00183, EC 3.1.3.5). Catalysed by 5'-nucleotidase: PYS65_19375; 5'-nucleotidase: PYS65_22910.
4) Adenosine <=> Inosine. Adenosine + H2O <=> Inosine + Ammonia (R01560, EC 3.5.4.4). Catalysed by adenosine deaminase: PYS65_13890, PYS65_15020; purine-nucleoside/S-methyl-5'-thioadenosine phosphorylase / adenosine deaminase: pgeF (PYS65_27035).
5) Inosine <=> Hypoxanthine. Inosine + Orthophosphate <=> Hypoxanthine + alpha-D-Ribose 1-phosphate (R01863, EC 2.4.2.1). Catalysed by purine-nucleoside/S-methyl-5'-thioadenosine phosphorylase / adenosine deaminase: pgeF.
6) Hypoxanthine <=> Xanthine. Reaction R01768 or R01769.
7) Xanthine <=> Urate. Reaction R02103 or R02107.

[Ergothioneine biosynthesis, bacteria, histidine => ergothioneine (module M01062, partly present)]
1) L-Glutamate + L-Cysteine <=> gamma-L-Glutamyl-L-cysteine. ATP + L-Glutamate + L-Cysteine <=> ADP + Orthophosphate + gamma-L-Glutamyl-L-cysteine (R00894, EC 6.3.2.2). Catalysed by glutamate---cysteine ligase: egtA (PYS65_02615).
2) New starting compound: L-Histidine <=> Hercynine. L-Histidine + 3 S-Adenosyl-L-methionine + H+ <=> Hercynine + 3 S-Adenosyl-L-homocysteine (R01169, EC 2.1.1.44). Catalysed by L-histidine Nalpha-methyltransferase: egtD (PYS65_02630).
3) gamma-L-Glutamyl-L-cysteine + Hercynine <=> gamma-L-Glutamyl-S-(hercyn-2-yl)-L-cysteine S-oxide. Hercynine + gamma-L-Glutamyl-L-cysteine + Oxygen <=> gamma-L-Glutamyl-S-(hercyn-2-yl)-L-cysteine S-oxide + H2O (R11013, EC 1.14.99.50). Catalysed by gamma-glutamyl hercynylcysteine S-oxide synthase: egtB (PYS65_02620).
4) gamma-L-Glutamyl-S-(hercyn-2-yl)-L-cysteine S-oxide <=> S-(Hercyn-2-yl)-L-cysteine S-oxide. gamma-L-Glutamyl-S-(hercyn-2-yl)-L-cysteine S-oxide + H2O <=> S-(Hercyn-2-yl)-L-cysteine S-oxide + L-Glutamate (R11021, EC 3.5.1.118). Catalysed by gamma-glutamyl hercynylcysteine S-oxide hydrolase: egtC (PYS65_02625).
5) S-(Hercyn-2-yl)-L-cysteine S-oxide <=> Ergothioneine. Reaction R11023.

[Methionine degradation (module M00035, partly present)]
1) L-Methionine <=> S-Adenosyl-L-methionine. Orthophosphate + Diphosphate + S-Adenosyl-L-methionine <=> ATP + L-Methionine + H2O (R00177, EC 2.5.1.6). Catalysed by S-adenosylmethionine synthetase: metK (PYS65_30045).
2) S-Adenosyl-L-methionine <=> S-Adenosyl-L-homocysteine. Reaction R04858.
3) S-Adenosyl-L-homocysteine <=> L-Homocysteine. S-Adenosyl-L-homocysteine + H2O <=> Adenosine + L-Homocysteine (R00192, EC 3.13.2.1). Catalysed by adenosylhomocysteinase: ahcY (PYS65_21835).
4) L-Serine + L-Homocysteine <=> L-Cystathionine. L-Serine + L-Homocysteine <=> L-Cystathionine + H2O (R01290, EC 4.2.1.22). Catalysed by cystathionine beta-synthase: PYS65_21580.

[NAD biosynthesis, aspartate => quinolinate => NAD (module M00115, partly present)]
1) L-Aspartate <=> Iminoaspartate. Reaction R00481 or R07410 or R07407.
2) Iminoaspartate <=> Quinolinate. Quinolinate + 2 H2O + Orthophosphate <=> Iminoaspartate + Glycerone phosphate (R04292, EC 2.5.1.72). Catalysed by quinolinate synthase: nadA (PYS65_26660).
3) Quinolinate <=> Nicotinate D-ribonucleotide. Nicotinate D-ribonucleotide + Diphosphate + CO2 <=> Quinolinate + 5-Phospho-alpha-D-ribose 1-diphosphate (R03348, EC 2.4.2.19). Catalysed by nicotinate-nucleotide pyrophosphorylase (carboxylating): nadC (PYS65_15970).
4) Nicotinate D-ribonucleotide <=> Deamino-NAD+. ATP + Nicotinate D-ribonucleotide <=> Diphosphate + Deamino-NAD+ (R03005, EC 2.7.7.18). Catalysed by nicotinate-nucleotide adenylyltransferase: nadD (PYS65_24405).
5) Deamino-NAD+ <=> NAD+. Reaction R00189 or R00257.

[Ketone body biosynthesis, acetyl-CoA => acetoacetate/3-hydroxybutyrate/acetone (module M00088, partly present)]
1) Acetyl-CoA <=> Acetoacetyl-CoA. 2 Acetyl-CoA <=> CoA + Acetoacetyl-CoA (R00238, EC 2.3.1.9). Catalysed by acetyl-CoA C-acetyltransferase: PYS65_24950.
2) Acetoacetyl-CoA + Acetyl-CoA <=> (S)-3-Hydroxy-3-methylglutaryl-CoA. Reaction R01978.
3) (S)-3-Hydroxy-3-methylglutaryl-CoA <=> Acetoacetate + Acetyl-CoA. (S)-3-Hydroxy-3-methylglutaryl-CoA <=> Acetyl-CoA + Acetoacetate (R01360, EC 4.1.3.4). Catalysed by hydroxymethylglutaryl-CoA lyase: PYS65_23240.
4) Acetoacetate <=> (R)-3-Hydroxybutanoate. (R)-3-Hydroxybutanoate + NAD+ <=> Acetoacetate + NADH + H+ (R01361, EC 1.1.1.30). Catalysed by 3-hydroxybutyrate dehydrogenase: PYS65_06870.
5) From the product of step 3: Acetoacetate <=> Acetone. Reaction R01366.

[Thiamine salvage pathway, HMP/HET => TMP (module M00899, partly present)]
1) 5-(2-Hydroxyethyl)-4-methylthiazole <=> 4-Methyl-5-(2-phosphooxyethyl)thiazole. Reaction R04448.
2) New starting compound: 4-Amino-5-hydroxymethyl-2-methylpyrimidine <=> 4-Amino-2-methyl-5-(phosphooxymethyl)pyrimidine. ATP + 4-Amino-5-hydroxymethyl-2-methylpyrimidine <=> ADP + 4-Amino-2-methyl-5-(phosphooxymethyl)pyrimidine (R03471, EC 2.7.1.49). Catalysed by hydroxymethylpyrimidine/phosphomethylpyrimidine kinase: thiD.
3) 4-Amino-2-methyl-5-(phosphooxymethyl)pyrimidine <=> 4-Amino-5-hydroxymethyl-2-methylpyrimidine diphosphate. Reaction R04509 (thiD), as in step 7 of module M00895.
4) 4-Amino-5-hydroxymethyl-2-methylpyrimidine diphosphate + 4-Methyl-5-(2-phosphooxyethyl)thiazole <=> Thiamin monophosphate. 4-Amino-5-hydroxymethyl-2-methylpyrimidine diphosphate + 4-Methyl-5-(2-phosphooxyethyl)thiazole <=> Diphosphate + Thiamin monophosphate (R03223, EC 2.5.1.3). Catalysed by thiamine-phosphate pyrophosphorylase: thiE.

[Menaquinone biosynthesis, futalosine pathway (module M00930, partly present)]
1) Chorismate <=> 3-[(1-Carboxyvinyl)oxy]benzoate. Reaction R10666.
2) 3-[(1-Carboxyvinyl)oxy]benzoate <=> 6-Amino-6-deoxyfutalosine. S-Adenosyl-L-methionine + 3-[(1-Carboxyvinyl)oxy]benzoate + H2O <=> 6-Amino-6-deoxyfutalosine + L-Methionine + HCO3- (R10667, EC 2.5.1.120). Catalysed by aminodeoxyfutalosine synthase: mqnE (PYS65_15460).
3) 6-Amino-6-deoxyfutalosine <=> Futalosine. Reaction R10695.
4) Futalosine <=> Dehypoxanthine futalosine. Futalosine + H2O <=> Dehypoxanthine futalosine + Hypoxanthine (R08587, EC 3.2.2.26). Catalysed by futalosine hydrolase: PYS65_20150.
5) Dehypoxanthine futalosine <=> Cyclic dehypoxanthine futalosine. Dehypoxanthine futalosine + S-Adenosyl-L-methionine <=> Cyclic dehypoxanthine futalosine + 5'-Deoxyadenosine + L-Methionine (R08588, EC 1.21.98.1). Catalysed by cyclic dehypoxanthinyl futalosine synthase: mqnC (PYS65_15395).
6) Cyclic dehypoxanthine futalosine <=> 1,4-Dihydroxy-6-naphthoate. Reaction R08589.

[Phenylalanine biosynthesis, chorismate => phenylpyruvate => phenylalanine (module M00024, partly present)]
1) Chorismate <=> Prephenate (R01715, EC 5.4.99.5). Catalysed by chorismate mutase: aroH (PYS65_28665).
2) Prephenate <=> Phenylpyruvate. Prephenate <=> Phenylpyruvate + H2O + CO2 (R01373, EC 4.2.1.51). Catalysed by prephenate dehydratase: pheA (PYS65_18465).
3) Phenylpyruvate <=> L-Phenylalanine. Reaction R00694.

[Glycogen degradation, glycogen => glucose-6P (module M00855, partly present)]
1) Starch <=> D-Glucose 1-phosphate. Starch + Orthophosphate <=> Amylose + D-Glucose 1-phosphate (R02111, EC 2.4.1.1). Catalysed by glycogen phosphorylase: PYS65_11120; 4-alpha-glucanotransferase: malQ (PYS65_24040).
2) D-Glucose 1-phosphate <=> D-Glucose 6-phosphate (R08639, EC 5.4.2.2). Catalysed by phosphoglucomutase: pgm.

[Guanine ribonucleotide degradation, GMP => Urate (module M00959, partly present)]
1) GMP <=> Guanosine. GMP + H2O <=> Guanosine + Orthophosphate (R01227, EC 3.1.3.5). Catalysed by 5'-nucleotidase: PYS65_19375; 5'-nucleotidase: PYS65_22910.
2) Guanosine <=> Guanine. Guanosine + Orthophosphate <=> Guanine + alpha-D-Ribose 1-phosphate (R02147, EC 2.4.2.1). Catalysed by purine-nucleoside/S-methyl-5'-thioadenosine phosphorylase / adenosine deaminase: pgeF.
3) Guanine <=> Xanthine. Reaction R01676.
4) Xanthine <=> Urate. Reaction R02103 or R02107.

[Zeaxanthin biosynthesis, lycopene => beta-carotene => zeaxanthin (module M01045, partly present)]
1) Lycopene <=> gamma-Carotene (R05341, EC 5.5.1.19). Catalysed by lycopene beta-cyclase: PYS65_00480.
2) gamma-Carotene <=> beta-Carotene (R03824, EC 5.5.1.19). Catalysed by lycopene beta-cyclase: PYS65_00480.
3) beta-Carotene => beta-Cryptoxanthin. Reaction R07558.
4) beta-Cryptoxanthin => Zeaxanthin. Reaction R07559.

[Further reactions]
- Acetoacetyl-[acp] <=> (3R)-3-Hydroxybutanoyl-[acyl-carrier protein]. (3R)-3-Hydroxybutanoyl-[acyl-carrier protein] + NADP+ <=> Acetoacetyl-[acp] + NADPH + H+ (R04533, EC 1.1.1.100). Catalysed by 3-oxoacyl-[acyl-carrier protein] reductase: fabG (PYS65_28385), fabG (PYS65_30585).
- 3-Oxohexanoyl-[acp] <=> (3R)-3-Hydroxyhexanoyl-[acyl-carrier protein]. (3R)-3-Hydroxyhexanoyl-[acyl-carrier protein] + NADP+ <=> 3-Oxohexanoyl-[acp] + NADPH + H+ (R04953, EC 1.1.1.100). Catalysed by 3-oxoacyl-[acyl-carrier protein] reductase: fabG.
- 3-Oxooctanoyl-[acp] <=> (3R)-3-Hydroxyoctanoyl-[acyl-carrier protein]. (3R)-3-Hydroxyoctanoyl-[acyl-carrier protein] + NADP+ <=> 3-Oxooctanoyl-[acp] + NADPH + H+ (R04536, EC 1.1.1.100). Catalysed by 3-oxoacyl-[acyl-carrier protein] reductase: fabG.
- 3-Oxodecanoyl-[acp] <=> (3R)-3-Hydroxydecanoyl-[acyl-carrier protein]. (3R)-3-Hydroxydecanoyl-[acyl-carrier protein] + NADP+ <=> 3-Oxodecanoyl-[acp] + NADPH (R04534, EC 1.1.1.100). Catalysed by 3-oxoacyl-[acyl-carrier protein] reductase: fabG.
- 3-Oxododecanoyl-[acp] <=> (3R)-3-Hydroxydodecanoyl-[acyl-carrier protein]. (3R)-3-Hydroxydodecanoyl-[acyl-carrier protein] + NADP+ <=> 3-Oxododecanoyl-[acp] + NADPH + H+ (R04964, EC 1.1.1.100). Catalysed by 3-oxoacyl-[acyl-carrier protein] reductase: fabG.
- 3-Oxotetradecanoyl-[acp] <=> (3R)-3-Hydroxytetradecanoyl-[acyl-carrier protein]. (3R)-3-Hydroxytetradecanoyl-[acyl-carrier protein] + NADP+ <=> 3-Oxotetradecanoyl-[acp] + NADPH + H+ (R04566, EC 1.1.1.100). Catalysed by 3-oxoacyl-[acyl-carrier protein] reductase: fabG.
- 3-Oxohexadecanoyl-[acp] <=> (3R)-3-Hydroxypalmitoyl-[acyl-carrier protein]. (3R)-3-Hydroxypalmitoyl-[acyl-carrier protein] + NADP+ <=> 3-Oxohexadecanoyl-[acp] + NADPH + H+ (R04543, EC 1.1.1.100). Catalysed by 3-oxoacyl-[acyl-carrier protein] reductase: fabG.
- trans-Hexadec-2-enoyl-CoA <=> (S)-3-Hydroxyhexadecanoyl-CoA. (S)-3-Hydroxyhexadecanoyl-CoA <=> trans-Hexadec-2-enoyl-CoA + H2O (R04738, EC 4.2.1.17). Catalysed by enoyl-CoA hydratase: PYS65_11065.
- trans-Tetradec-2-enoyl-CoA <=> (S)-3-Hydroxytetradecanoyl-CoA. (S)-3-Hydroxytetradecanoyl-CoA <=> trans-Tetradec-2-enoyl-CoA + H2O (R04740, EC 4.2.1.17). Catalysed by enoyl-CoA hydratase: PYS65_11065.
- 2-trans-Dodecenoyl-CoA <=> (S)-3-Hydroxydodecanoyl-CoA. (S)-3-Hydroxydodecanoyl-CoA <=> 2-trans-Dodecenoyl-CoA + H2O (R04170, EC 4.2.1.17). Catalysed by enoyl-CoA hydratase: PYS65_11065.
- trans-Dec-2-enoyl-CoA <=> (S)-Hydroxydecanoyl-CoA. (S)-Hydroxydecanoyl-CoA <=> trans-Dec-2-enoyl-CoA + H2O (R04744, EC 4.2.1.17). Catalysed by enoyl-CoA hydratase: PYS65_11065.
- trans-Oct-2-enoyl-CoA <=> (S)-3-Hydroxyoctanoyl-CoA. (S)-3-Hydroxyoctanoyl-CoA <=> trans-Oct-2-enoyl-CoA + H2O (R04746, EC 4.2.1.17). Catalysed by enoyl-CoA hydratase: PYS65_11065.
- trans-Hex-2-enoyl-CoA <=> (S)-Hydroxyhexanoyl-CoA. (S)-Hydroxyhexanoyl-CoA <=> trans-Hex-2-enoyl-CoA + H2O (R04749, EC 4.2.1.17). Catalysed by enoyl-CoA hydratase: PYS65_11065.
- 3-Oxohexanoyl-CoA <=> Butanoyl-CoA + Acetyl-CoA. Acetyl-CoA + Butanoyl-CoA <=> CoA + 3-Oxohexanoyl-CoA (R01177, EC 2.3.1.9). Catalysed by acetyl-CoA C-acetyltransferase: PYS65_24950.
- Crotonoyl-CoA <=> (S)-3-Hydroxybutanoyl-CoA. (S)-3-Hydroxybutanoyl-CoA <=> Crotonoyl-CoA + H2O (R03026, EC 4.2.1.17). Catalysed by enoyl-CoA hydratase: PYS65_11065.
- 3-Hydroxypropionyl-CoA <=> Propenoyl-CoA. 3-Hydroxypropionyl-CoA <=> Propenoyl-CoA + H2O (R03045, EC 4.2.1.17). Catalysed by enoyl-CoA hydratase: PYS65_11065.
- (S)-Methylmalonyl-CoA <=> (R)-Methylmalonyl-CoA. (R)-Methylmalonyl-CoA <=> (S)-Methylmalonyl-CoA (R02765, EC 5.1.99.1). Catalysed by methylmalonyl-CoA/ethylmalonyl-CoA epimerase: mce (PYS65_11295).
- Long-chain trans-2-enoyl-[acyl-carrier protein] => Long-chain acyl-[acyl-carrier protein]. Long-chain acyl-[acyl-carrier protein] + NAD+ <=> Long-chain trans-2-enoyl-[acyl-carrier protein] + NADH + H+ (R13261, EC 1.3.1.118). Catalysed by meromycolic acid enoyl-[acyl-carrier protein] reductase: fabI (PYS65_28390).
- Very-long-chain trans-2-enoyl-[acyl-carrier protein] => Very-long-chain acyl-[acyl-carrier protein]. Very-long-chain acyl-[acyl-carrier protein] + NAD+ <=> Very-long-chain trans-2-enoyl-[acyl-carrier protein] + NADH + H+ (R13265, EC 1.3.1.118). Catalysed by meromycolic acid enoyl-[acyl-carrier protein] reductase: fabI.
- Ultra-long-chain mono-unsaturated trans-2-enoyl-[acyl-carrier protein] <=> Ultra-long-chain mono-unsaturated acyl-[acyl-carrier protein]. Ultra-long-chain mono-unsaturated acyl-[acyl-carrier protein] + NAD+ <=> Ultra-long-chain mono-unsaturated trans-2-enoyl-[acyl-carrier protein] + NADH + H+ (R13269, EC 1.3.1.118). Catalysed by meromycolic acid enoyl-[acyl-carrier protein] reductase: fabI.
- Ultra-long-chain di-unsaturated trans-2-enoyl-[acyl-carrier protein] <=> Ultra-long-chain di-unsaturated acyl-[acyl-carrier protein]. Ultra-long-chain di-unsaturated acyl-[acyl-carrier protein] + NAD+ <=> Ultra-long-chain di-unsaturated trans-2-enoyl-[acyl-carrier protein] + NADH + H+ (R13273, EC 1.3.1.118). Catalysed by meromycolic acid enoyl-[acyl-carrier protein] reductase: fabI.
- 4-Hydroxy-2-oxopentanoate <=> Pyruvate + Acetaldehyde. Acetaldehyde + Pyruvate <=> 4-Hydroxy-2-oxopentanoate (R00750, EC 4.1.3.39). Catalysed by 4-hydroxy 2-oxovalerate aldolase: dmpG (PYS65_05560).
- (2S)-Ethylmalonyl-CoA <=> (2R)-Ethylmalonyl-CoA (R09979, EC 5.1.99.1). Catalysed by methylmalonyl-CoA/ethylmalonyl-CoA epimerase: mce.
- 2-Oxoglutarate <=> L-Glutamate. L-Glutamate + NADP+ + H2O <=> 2-Oxoglutarate + Ammonia + NADPH + H+ (R00248, EC 1.4.1.13, 1.4.1.4). Catalysed by glutamate dehydrogenase (NADP+): gdhA (PYS65_14840); glutamate synthase (NADPH) large chain: gltB (PYS65_27315).
- 5'-Methylthioadenosine <=> S-Methyl-5-thio-D-ribose 1-phosphate. 5'-Methylthioadenosine + Orthophosphate <=> Adenine + S-Methyl-5-thio-D-ribose 1-phosphate (R01402, EC 2.4.2.28). Catalysed by 5'-methylthioadenosine phosphorylase: PYS65_21035; purine-nucleoside/S-methyl-5'-thioadenosine phosphorylase / adenosine deaminase: pgeF.
- S-Methyl-5-thio-D-ribose 1-phosphate <=> S-Methyl-5-thio-D-ribulose 1-phosphate (R04420, EC 5.3.1.23). Catalysed by methylthioribose-1-phosphate isomerase: mtnA (PYS65_21895).
- Cobalt-sirohydrochlorin <=> Cobalt-factor III. Cobalt-sirohydrochlorin + S-Adenosyl-L-methionine <=> Cobalt-factor III + S-Adenosyl-L-homocysteine (R05808, EC 2.1.1.151). Catalysed by precorrin-2/cobalt-factor-2 C20-methyltransferase: cobI (PYS65_28190).
- Cobalt-factor III <=> Cobalt-precorrin 4. S-Adenosyl-L-methionine + Cobalt-factor III + Reduced acceptor <=> S-Adenosyl-L-homocysteine + Cobalt-precorrin 4 + Acceptor (R11580, EC 2.1.1.272). Catalysed by cobalt-precorrin 5A hydrolase / cobalt-factor III methyltransferase / precorrin-3B C17-methyltransferase: cobJ (PYS65_28175).
- Cobalt-precorrin 4 <=> Cobalt-precorrin 5A. Cobalt-precorrin 4 + S-Adenosyl-L-methionine <=> Cobalt-precorrin 5A + S-Adenosyl-L-homocysteine (R05810, EC 2.1.1.271). Catalysed by precorrin-4/cobalt-precorrin-4 C11-methyltransferase: cobM (PYS65_28185).
- Cobalt-precorrin 5A <=> Cobalt-precorrin 5B. Cobalt-precorrin 5A + H2O <=> Cobalt-precorrin 5B + Acetaldehyde (R07772, EC 3.7.1.12). Catalysed by cobalt-precorrin 5A hydrolase / cobalt-factor III methyltransferase / precorrin-3B C17-methyltransferase: cobJ.
- Cobalt-dihydro-precorrin 6 <=> Cobalt-precorrin 7. Cobalt-dihydro-precorrin 6 + S-Adenosyl-L-methionine <=> Cobalt-precorrin 7 + S-Adenosyl-L-homocysteine + CO2 (R07774, EC 2.1.1.196). Catalysed by precorrin-6B C5,15-methyltransferase / cobalt-precorrin-6B C5,C15-methyltransferase: cbiE (PYS65_28180), cbiE (PYS65_29625).
- Cobalt-precorrin 7 <=> Cobalt-precorrin 8. Cobalt-precorrin 7 + S-Adenosyl-L-methionine <=> Cobalt-precorrin 8 + S-Adenosyl-L-homocysteine (R07775, EC 2.1.1.289). Catalysed by precorrin-6B C5,15-methyltransferase / cobalt-precorrin-6B C5,C15-methyltransferase: cbiE.
- 15-cis-Phytoene <=> all-trans-Phytofluene. 15-cis-Phytoene + Acceptor <=> all-trans-Phytofluene + Reduced acceptor (R09692, EC 1.3.99.28, 1.3.99.29, 1.3.99.31). Catalysed by phytoene desaturase: crtI (PYS65_00455).
- all-trans-Phytofluene <=> all-trans-zeta-Carotene. all-trans-Phytofluene + Acceptor <=> all-trans-zeta-Carotene + Reduced acceptor (R04787, EC 1.3.99.28, 1.3.99.29, 1.3.99.31). Catalysed by phytoene desaturase: crtI.
- all-trans-zeta-Carotene <=> all-trans-Neurosporene. all-trans-zeta-Carotene + Reduced acceptor + Oxygen <=> all-trans-Neurosporene + 2 H2O + Acceptor (R04798, EC 1.3.99.26, 1.3.99.28, 1.3.99.31). Catalysed by phytoene desaturase: crtI.
- all-trans-Neurosporene <=> Lycopene. all-trans-Neurosporene + Reduced acceptor + Oxygen <=> Lycopene + Acceptor + 2 H2O (R04800, EC 1.3.99.26, 1.3.99.31). Catalysed by phytoene desaturase: crtI.
- CTP + D-Ribitol 5-phosphate <=> CDP-ribitol. CTP + D-Ribitol 5-phosphate <=> Diphosphate + CDP-ribitol (R02921, EC 2.7.7.40). Catalysed by ribitol-5-phosphate 2-dehydrogenase (NADP+) / D-ribitol-5-phosphate cytidylyltransferase: PYS65_24350.
- 5-Aminopentanoate <=> 5-Oxopentanoate. 5-Aminopentanoate + 2-Oxoglutarate <=> 5-Oxopentanoate + L-Glutamate (R02274, EC 2.6.1.48). Catalysed by 4-aminobutyrate aminotransferase / (S)-3-amino-2-methylpropionate transaminase / 5-aminovalerate transaminase: gabT.
- 5-Oxopentanoate <=> Glutarate. 5-Oxopentanoate + NAD+ + H2O <=> Glutarate + NADH + H+ (R02401, EC 1.2.1.20). Catalysed by succinate-semialdehyde dehydrogenase / glutarate-semialdehyde dehydrogenase: PYS65_31155.
- (S)-2-Hydroxyglutarate <=> 2-Oxoglutarate. (S)-2-Hydroxyglutarate + Quinone <=> 2-Oxoglutarate + Hydroquinone (R12217, EC 1.1.5.13). Catalysed by (S)-2-hydroxyglutarate dehydrogenase: lhgO (PYS65_19175).
- Precorrin 2 <=> Precorrin 3A. S-Adenosyl-L-methionine + Precorrin 2 <=> S-Adenosyl-L-homocysteine + Precorrin 3A + H+ (R03948, EC 2.1.1.130). Catalysed by precorrin-2/cobalt-factor-2 C20-methyltransferase: cobI.
- Precorrin 3B <=> Precorrin 4. S-Adenosyl-L-methionine + Precorrin 3B <=> S-Adenosyl-L-homocysteine + Precorrin 4 (R05180, EC 2.1.1.131). Catalysed by cobalt-precorrin 5A hydrolase / cobalt-factor III methyltransferase / precorrin-3B C17-methyltransferase: cobJ.
- Precorrin 4 <=> Precorrin 5. S-Adenosyl-L-methionine + Precorrin 4 <=> S-Adenosyl-L-homocysteine + Precorrin 5 (R05181, EC 2.1.1.133). Catalysed by precorrin-4/cobalt-precorrin-4 C11-methyltransferase: cobM.
- Precorrin 5 <=> Precorrin 6X. Precorrin 6X + Acetate + S-Adenosyl-L-homocysteine <=> Precorrin 5 + S-Adenosyl-L-methionine + H2O (R05219, EC 2.1.1.152). Catalysed by precorrin-6A synthase: cobF (PYS65_03615).
- Precorrin 6Y <=> Precorrin 8X. 2 S-Adenosyl-L-methionine + Precorrin 6Y <=> 2 S-Adenosyl-L-homocysteine + Precorrin 8X + CO2 (R05149, EC 2.1.1.132). Catalysed by precorrin-6B C5,15-methyltransferase / cobalt-precorrin-6B C5,C15-methyltransferase: cbiE.
- Hydrogenobyrinate a,c diamide <=> Cob(II)yrinate a,c diamide. Hydrogenobyrinate a,c diamide + Cobalt ion + ATP + H2O <=> Cob(II)yrinate a,c diamide + Orthophosphate + ADP + H+ (R05227, EC 6.6.1.2). Catalysed by cobaltochelatase CobN: cobN (PYS65_28210).
- Glycine <=> L-Serine. 5,10-Methylenetetrahydrofolate + Glycine + H2O <=> Tetrahydrofolate + L-Serine (R00945, EC 2.1.2.1). Catalysed by glycine hydroxymethyltransferase: glyA (PYS65_11035).
- Glycolate + Oxygen <=> Glyoxylate + Hydrogen peroxide (R00475, EC 1.1.3.15). Catalysed by glycolate dehydrogenase FAD-linked subunit: PYS65_22370.
- 3-Ketoglutaryl-[acp] methyl ester <=> 3-Hydroxyglutaryl-[acp] methyl ester. 3-Ketoglutaryl-[acp] methyl ester + NADPH + H+ <=> 3-Hydroxyglutaryl-[acp] methyl ester + NADP+ (R10116, EC 1.1.1.100). Catalysed by 3-oxoacyl-[acyl-carrier protein] reductase: fabG.
- 3-Ketopimeloyl-[acp] methyl ester <=> 3-Hydroxypimeloyl-[acp] methyl ester. 3-Ketopimeloyl-[acp] methyl ester + NADPH + H+ <=> 3-Hydroxypimeloyl-[acp] methyl ester + NADP+ (R10120, EC 1.1.1.100). Catalysed by 3-oxoacyl-[acyl-carrier protein] reductase: fabG.
- GTP <=> 2,5-Diamino-6-(5-phospho-D-ribosylamino)pyrimidin-4(3H)-one. GTP + 4 H2O <=> Formate + 2,5-Diamino-6-(5-phospho-D-ribosylamino)pyrimidin-4(3H)-one + 2 Orthophosphate (R00425, EC 3.5.4.25). Catalysed by GTP cyclohydrolase II: ribA (PYS65_04220).
- 5-Amino-6-(1-D-ribitylamino)uracil + L-3,4-Dihydroxybutan-2-one 4-phosphate <=> 6,7-Dimethyl-8-(D-ribityl)lumazine. 5-Amino-6-(1-D-ribitylamino)uracil + L-3,4-Dihydroxybutan-2-one 4-phosphate <=> 6,7-Dimethyl-8-(D-ribityl)lumazine + 2 H2O + Orthophosphate (R04457, EC 2.5.1.78). Catalysed by 6,7-dimethyl-8-ribityllumazine synthase: ribH (PYS65_30155).
- 4-Hydroxybenzoate + all-trans-Polyprenyl diphosphate <=> 4-Hydroxy-3-polyprenylbenzoate. all-trans-Polyprenyl diphosphate + 4-Hydroxybenzoate <=> 4-Hydroxy-3-polyprenylbenzoate + Diphosphate (R05000, EC 2.5.1.39). Catalysed by 4-hydroxybenzoate polyprenyltransferase: mqnP (PYS65_15495).
- 4-Hydroxy-3-polyprenylbenzoate <=> 2-Polyprenylphenol. 2-Polyprenylphenol + CO2 <=> 4-Hydroxy-3-polyprenylbenzoate (R04985, EC 4.1.1.98). Catalysed by 4-hydroxy-3-polyprenylbenzoate decarboxylase: PYS65_15500.
- O-Succinyl-L-homoserine <=> L-Cystathionine. O-Succinyl-L-homoserine + L-Cysteine <=> L-Cystathionine + Succinate (R03260, EC 2.5.1.48). Catalysed by cystathionine gamma-synthase: PYS65_13675.
- L-Homoserine <=> O-Phospho-L-homoserine. ATP + L-Homoserine <=> ADP + O-Phospho-L-homoserine (R01771, EC 2.7.1.39). Catalysed by homoserine kinase: thrB (PYS65_11510).
- L-Homocysteine <=> L-Methionine. 5-Methyltetrahydrofolate + L-Homocysteine <=> Tetrahydrofolate + L-Methionine (R00946, EC 2.1.1.13). Catalysed by 5-methyltetrahydrofolate--homocysteine methyltransferase: metH (PYS65_29125).
- trans-Cinnamate <=> cis-3-(3-Carboxyethenyl)-3,5-cyclohexadiene-1,2-diol. trans-Cinnamate + Oxygen + NADH + H+ <=> cis-3-(3-Carboxyethenyl)-3,5-cyclohexadiene-1,2-diol + NAD+ (R06783, EC 1.14.12.19). Catalysed by 3-phenylpropionate/trans-cinnamate dioxygenase ferredoxin component: PYS65_27845.
- Phenylacetyl-CoA <=> 2-(1,2-Epoxy-1,2-dihydrophenyl)acetyl-CoA. Phenylacetyl-CoA + Oxygen + NADPH + H+ <=> 2-(1,2-Epoxy-1,2-dihydrophenyl)acetyl-CoA + H2O + NADP+ (R09838, EC 1.14.13.149). Catalysed by ring-1,2-phenylacetyl-CoA epoxidase subunit PaaA: paaA (PYS65_17890); ring-1,2-phenylacetyl-CoA epoxidase subunit PaaB: paaB (PYS65_17895); ring-1,2-phenylacetyl-CoA epoxidase subunit PaaC: paaC (PYS65_17900); ring-1,2-phenylacetyl-CoA epoxidase subunit PaaD: paaJ (PYS65_17905).
- 5-Carboxy-2-pentenoyl-CoA <=> (3S)-3-Hydroxyadipyl-CoA. 5-Carboxy-2-pentenoyl-CoA + H2O <=> (3S)-3-Hydroxyadipyl-CoA (R06942, EC 4.2.1.17). Catalysed by enoyl-CoA hydratase: PYS65_11065.
- Coproporphyrinogen III <=> Coproporphyrin III. Coproporphyrinogen III + 3 Oxygen <=> Coproporphyrin III + 3 Hydrogen peroxide (R04178, EC 1.3.3.15). Catalysed by protoporphyrinogen/coproporphyrinogen III oxidase: hemG.
- 3-Hydroxy-L-kynurenine <=> 3-Hydroxyanthranilate. 3-Hydroxy-L-kynurenine + H2O <=> 3-Hydroxyanthranilate + L-Alanine (R02668, EC 3.7.1.3). Catalysed by kynureninase: kynU (PYS65_16915).
- (Z)-But-2-ene-1,2,3-tricarboxylate <=> (2S,3R)-3-Hydroxybutane-1,2,3-tricarboxylate. (2S,3R)-3-Hydroxybutane-1,2,3-tricarboxylate <=> (Z)-But-2-ene-1,2,3-tricarboxylate + H2O (R04425, EC 4.2.1.99). Catalysed by aconitate hydratase A / 2-methylisocitrate dehydratase: acnA.
- 4-Methyl-2-oxopentanoate + Thiamin diphosphate <=> 3-Methyl-1-hydroxybutyl-ThPP + CO2 (R07601, EC 1.2.4.4). Catalysed by 2-oxoisovalerate dehydrogenase E1 component subunit alpha: pdhA (PYS65_17795), pdhA (PYS65_17850); 2-oxoisovalerate dehydrogenase E1 component subunit beta: PYS65_17790.
- 3-Methyl-1-hydroxybutyl-ThPP + Enzyme N6-(lipoyl)lysine <=> [Dihydrolipoyllysine-residue (2-methylpropanoyl)transferase] S-(3-methylbutanoyl)dihydrolipoyllysine + Thiamin diphosphate (R07602, EC 1.2.4.4). Catalysed by 2-oxoisovalerate dehydrogenase E1 component subunit alpha: pdhA; 2-oxoisovalerate dehydrogenase E1 component subunit beta: PYS65_17790.
- 3-Methylcrotonyl-CoA <=> 3-Methylglutaconyl-CoA. ATP + 3-Methylcrotonyl-CoA + HCO3- <=> ADP + Orthophosphate + 3-Methylglutaconyl-CoA (R04138, EC 6.4.1.4). Catalysed by 3-methylcrotonyl-CoA carboxylase alpha subunit: PYS65_23245.
- Pyruvate <=> L-Alanine. L-Alanine + 2-Oxoglutarate <=> Pyruvate + L-Glutamate (R00258, EC 2.6.1.2). Catalysed by alanine-synthesizing transaminase: PYS65_06920, PYS65_13450.
- Indoleglycerol phosphate <=> Indole. Indoleglycerol phosphate <=> Indole + D-Glyceraldehyde 3-phosphate (R02340, EC 4.2.1.20). Catalysed by tryptophan synthase alpha chain: trpA (PYS65_27265).
- Acetyl phosphate <=> Acetyl-CoA. Acetyl-CoA + Orthophosphate <=> CoA + Acetyl phosphate (R00230, EC 2.3.1.8). Catalysed by phosphate acetyltransferase: pta (PYS65_11175).
- 5,10-Methylenetetrahydrofolate <=> 5-Methyltetrahydrofolate. 5-Methyltetrahydrofolate + NAD+ <=> 5,10-Methylenetetrahydrofolate + NADH + H+ (R07168, EC 1.5.1.54). Catalysed by methylenetetrahydrofolate reductase (NADH): metF (PYS65_26925).
- 2-Oxo-3-hydroxy-4-phosphobutanoate <=> O-Phospho-4-hydroxy-L-threonine. O-Phospho-4-hydroxy-L-threonine + 2-Oxoglutarate <=> 2-Oxo-3-hydroxy-4-phosphobutanoate + L-Glutamate (R05085, EC 2.6.1.52). Catalysed by phosphoserine aminotransferase: serC.
- L-4-Hydroxyphenylglycine + L-Arginine + L-Serine <=> Nocardicin G. 5 ATP + 3 L-4-Hydroxyphenylglycine + L-Arginine + L-Serine + H2O <=> 5 AMP + 5 Diphosphate + Nocardicin G + L-4-Hydroxyphenylglycyl-L-arginine (R10880). Catalysed by MbtH protein: PYS65_07105.
- 2-Dehydro-3-deoxy-6-phospho-D-gluconate <=> D-Glyceraldehyde 3-phosphate + Pyruvate (R05605, EC 4.1.2.14). Catalysed by 2-dehydro-3-deoxyphosphogluconate aldolase / (4S)-4-hydroxy-2-oxoglutarate aldolase: eda (PYS65_25670).
- O-Phospho-L-serine <=> N-[(2S)-2-Amino-2-carboxyethyl]-L-glutamate. O-Phospho-L-serine + L-Glutamate <=> N-[(2S)-2-Amino-2-carboxyethyl]-L-glutamate + Orthophosphate (R11705, EC 2.5.1.140). Catalysed by N-(2-amino-2-carboxyethyl)-L-glutamate synthase: sbnA (PYS65_33670).
- L-Lysine <=> Cadaverine. L-Lysine <=> Cadaverine + CO2 (R00462, EC 4.1.1.18). Catalysed by lysine decarboxylase: desA (PYS65_23225).
- 3-Phosphonopyruvate <=> Phosphonoacetaldehyde. 3-Phosphonopyruvate <=> Phosphonoacetaldehyde + CO2 (R04053, EC 4.1.1.82). Catalysed by phosphonopyruvate decarboxylase: aepY (PYS65_02420).
